# Cardiolipin Biosynthesis CL(11:0/15:0/16:0/18:0) (PW186030)

Organism: Homo sapiens
Category: Metabolic

## Description
Cardiolipin (CL) is an important component of the inner mitochondrial membrane where it constitutes about 20% of the total lipid composition. It is essential for the optimal function of numerous enzymes that are involved in mitochondrial energy metabolism (Wikipedia). Cardiolipin biosynthesis occurs mainly in the mitochondria, but there also exists an alternative synthesis route for CDP-diacylglycerol that takes place in the endoplasmic reticulum. This second route may supplement this pathway. All membrane-localized enzymes are coloured dark green in the image. First, dihydroxyacetone phosphate (or glycerone phosphate) from glycolysis is used by the cytosolic enzyme glycerol-3-phosphate dehydrogenase [NAD(+)] to synthesize sn-glycerol 3-phosphate. Second, the mitochondrial outer membrane enzyme glycerol-3-phosphate acyltransferase esterifies an acyl-group to the sn-1 position of sn-glycerol 3-phosphate to form 1-acyl-sn-glycerol 3-phosphate (lysophosphatidic acid or LPA). Third, the enzyme 1-acyl-sn-glycerol-3-phosphate acyltransferase converts LPA into phosphatidic acid (PA or 1,2-diacyl-sn-glycerol 3-phosphate) by esterifying an acyl-group to the sn-2 position of the glycerol backbone. PA is then transferred to the inner mitochondrial membrane to continue cardiolipin synthesis. Fourth, magnesium-dependent phosphatidate cytidylyltransferase catalyzes the conversion of PA into CDP-diacylglycerol. Fifth, CDP-diacylglycerol--glycerol-3-phosphate 3-phosphatidyltransferase synthesizes phosphatidylglycerophosphate (PGP). Sixth, phosphatidylglycerophosphatase and protein-tyrosine phosphatase dephosphorylates PGP to form phosphatidylglycerol (PG). Last, cardiolipin synthase catalyzes the synthesis of cardiolipin by transferring a phosphatidyl group from a second CDP-diacylglycerol to PG. It requires a divalent metal cation cofactor.

## Reactions among these elements
1. Dihydroxyacetone phosphate + NADH => Glycerol 3-phosphate + NAD; enzyme: Glycerol-3-phosphate dehydrogenase [NAD(+)], cytoplasmic (GPD1)

## Proteins
Glycerol-3-phosphate dehydrogenase [NAD(+)], cytoplasmic (GPD1, P21695); 1-Acyl-sn-glycerol-3-phosphate acyltransferase epsilon (AGPAT5, Q9NUQ2); Phosphatidate cytidylyltransferase 2 (CDS2, O95674); CDP-diacylglycerol--glycerol-3-phosphate 3-phosphatidyltransferase, mitochondrial (PGS1, Q32NB8); Phosphatidylglycerophosphatase and protein-tyrosine phosphatase 1 (PTPMT1, Q8WUK0); Cardiolipin synthase (CRLS1, Q9UJA2); Glycerol-3-phosphate acyltransferase

## Genes in the diagram
GPAM

## Metabolites
CDP-DG(16:0/18:0); Coenzyme A; Cytidine monophosphate; Cytidine triphosphate; Dihydroxyacetone phosphate; Glycerol 3-phosphate; Hydrogen Ion; NAD; NADH; Pentadecanoyl-CoA; PG(16:0/16:0); Phosphate; Pyrophosphate; Undecanoyl-CoA; Water

## References
PMID 16678169, PMID 21173190, PMID 22409430, PMID 16460752